Cysteine Metabolism in Escherichia coli (genome 562.45678)
Subsystem of BiGGr 562_45678, a genome-scale metabolic model of Escherichia coli (genome 562.45678). It holds 14 reactions and 27 genes.
The model file names no subsystems; reactions are grouped by the subsystem or pathway that their identifiers have in BiGG, VMH, KEGG or MetaCyc, so a group may be only a fragment of its pathway.

1. Sulfate adenyltransferase (SADT2), EC 2.7.7.4
   ATP(4-) + GTP(4-) + H2O + sulfate -> 5'-adenylyl sulfate(2-) + GDP(3-) + phosphate + diphosphate(3-)  (cytosol)
   Genes: LFMAKBMB_01056 and LFMAKBMB_01057

2. adenylyl-sulfate kinase (ADSK), EC 2.7.1.25
   5'-adenylyl sulfate(2-) + ATP(4-) -> ADP(3-) + hydron + 3'-phosphonato-5'-adenylyl sulfate(4-)  (cytosol)
   Genes: LFMAKBMB_01058

3. sulfite reductase (NADPH2) (SULR), EC 1.8.1.2
   5 hydron + 3 NADPH(4-) + sulfite -> 3 H2O + hydrogen sulfide + 3 NADP(3-)  (cytosol)
   Genes: LFMAKBMB_01044 and LFMAKBMB_01045

4. cysteine synthase (CYSS_2), EC 2.5.1.47, 2.5.1.65
   O-acetyl-L-serine + hydrogen sulfide -> acetate + L-cysteine zwitterion + hydron  (cytosol)
   Genes: LFMAKBMB_01350 or LFMAKBMB_01357

5. Cysteine Desulfhydrase (CYSDS), EC 4.4.1.1, 4.4.1.28, 4.4.1.8
   L-cysteine zwitterion + H2O -> hydrogen sulfide + ammonium + pyruvate  (cytosol)
   Genes: LFMAKBMB_00696 or LFMAKBMB_04598

6. cysteine transaminase irreversible (CYSTA), EC 2.6.1.1, 2.6.1.3
   2-oxoglutarate(2-) + L-cysteine zwitterion -> L-glutamate(1-) + 3-mercaptopyruvate  (cytosol)
   Genes: LFMAKBMB_02923

7. 3-mercaptopyruvate sulfurtransferase (MCPST), EC 2.8.1.2
   hydrogen cyanide + 3-mercaptopyruvate -> hydron + pyruvate + thiocyanate  (cytosol)
   Genes: LFMAKBMB_01256

8. L-cysteine sulfinic acid desulfurase (CYSSADS), EC 4.1.1.12, 4.4.1.1
   3-sulfinato-L-alaninate(2-) + 2 hydron -> L-alanine + sulfur dioxide  (cytosol)
   Genes: LFMAKBMB_00998 or LFMAKBMB_02096

9. Phosphoadenylyl-sulfate reductase (thioredoxin) (__Ecoli_panGEMs__PAPSR)
   Reduced thioredoxin + 3'-phosphonato-5'-adenylyl sulfate(4-) -> Oxidized thioredoxin + 2 hydron + adenosine 3',5'-bismonophosphate(4-) + sulfite  (cytosol)
   Genes: (LFMAKBMB_01195 and LFMAKBMB_01046) or (LFMAKBMB_04525 and LFMAKBMB_01046)

10. 3',5'-bisphosphate nucleotidase (BPNT), EC 3.1.3.7, 3.1.3.97
   H2O + adenosine 3',5'-bismonophosphate(4-) -> adenosine 5'-monophosphate(2-) + phosphate  (cytosol)
   Genes: LFMAKBMB_04011

11. Phosphoadenylyl-sulfate reductase (glutaredoxin) (__Ecoli_panGEMs__PAPSR2)
   Glutaredoxin (reduced) + 3'-phosphonato-5'-adenylyl sulfate(4-) -> Glutaredoxin (oxidized) + 2 hydron + adenosine 3',5'-bismonophosphate(4-) + sulfite  (cytosol)
   Genes: (LFMAKBMB_00095 and LFMAKBMB_01046) or (LFMAKBMB_03002 and LFMAKBMB_01046) or (LFMAKBMB_02792 and LFMAKBMB_01046) or (LFMAKBMB_02123 and LFMAKBMB_01046)

12. serine O-acetyltransferase (SERAT), EC 2.3.1.30
   acetyl-CoA(4-) + L-serine <-> O-acetyl-L-serine + coenzyme A(4-)  (cytosol)
   Genes: LFMAKBMB_00098

13. alanyl aminopeptidase (cys-gly) (AMPTASECG), EC 3.4.11.1, 3.4.11.2, 3.4.11.23
   L-cysteinylglycine zwitterion + H2O -> L-cysteine zwitterion + glycine  (cytosol)
   Genes: LFMAKBMB_02919 or LFMAKBMB_03969 or LFMAKBMB_01254 or LFMAKBMB_03572

14. D-cysteine desulfhydrase (CYSDDS), EC 4.4.1.15
   D-cysteine zwitterion + H2O -> hydrogen sulfide + ammonium + pyruvate  (cytosol)
   Genes: LFMAKBMB_01858

Genes: LFMAKBMB_00696, LFMAKBMB_04598, LFMAKBMB_01056, LFMAKBMB_01057, LFMAKBMB_00098, LFMAKBMB_01350, LFMAKBMB_01357, LFMAKBMB_04011, LFMAKBMB_01195, LFMAKBMB_01046, LFMAKBMB_04525, LFMAKBMB_01044, LFMAKBMB_01045, LFMAKBMB_01058, LFMAKBMB_01256, LFMAKBMB_02919, LFMAKBMB_03969, LFMAKBMB_01254, LFMAKBMB_03572, LFMAKBMB_00095, LFMAKBMB_03002, LFMAKBMB_02792, LFMAKBMB_02123, LFMAKBMB_00998, LFMAKBMB_02096, LFMAKBMB_01858, LFMAKBMB_02923